91891.57 (emmamglass/PATHGENN): C5-Branched dibasic acid metabolism
Organism: Legionella pneumophila subsp. pneumophila
3 reactions and 3 genes.
The model file names no subsystems; reactions are grouped by the subsystem or pathway that their identifiers have in BiGG, VMH, KEGG or MetaCyc, so a group may be only a fragment of its pathway.
Identifiers like aei:AOY20_13440 are KEGG genes, often of other species, which seem to stand in for this genome's matching genes.

1. Succinyl-CoA:citramalate CoA-transferase (rxn02258_c), EC 2.8.3.7
   S-Citramalate + Succinyl-CoA ⇌ L-Citramalyl-CoA + Succinate  (cytosol)
   Genes: aei:AOY20_13440

2. Succinyl-CoA:citramalate CoA-transferase (rxn01734_c), EC 2.8.3.20, 2.8.3.7
   Itaconate + Succinyl-CoA ⇌ Itaconyl-CoA + Succinate  (cytosol)
   Genes: aei:AOY20_13440

3. Itaconate--CoA ligase (ADP-forming) (rxn30152_c), EC 6.2.1.5
   ATP + CoA + Itaconate ⇌ ADP + Phosphate + Itaconyl-CoA  (cytosol)
   Genes: lpo:LPO_0609 or lph:LPV_0645